One subsystem of Pseudomonas putida KT2440 (brsynth/rptools), a genome-scale metabolic model of Pseudomonas putida KT2440: 4 reactions and 3 genes.

- L-valine + 2-oxoglutarate <-> 3-methyl-2-oxobutanoate + L-glutamate in the cytoplasm. R16FBD0E6 (EC 2.6.1.42, 2.6.1.6), encoded by Q88H54_PSEPK.
- H2O + (2E)-2-methylpropenoyl-CoA -> (S)-3-hydroxybutanoyl-CoA in the cytoplasm. RD880C326 (EC 4.2.1.17), no gene assigned.
- H2O + (S)-3-hydroxybutanoyl-CoA -> H(+) + CoA + 3-hydroxy-2-methylpropanoate in the cytoplasm. R1E019296 (EC 3.1.2.4), no gene assigned.
- (R)-dihydrolipoamide + NAD(+) <-> H(+) + NADH + (R)-lipoamide in the cytoplasm. RF10CB6AE (EC 1.8.1.4), encoded by Q88C17_PSEPK or Q88FB1_PSEPK.

Genes: Q88H54_PSEPK, Q88C17_PSEPK, Q88FB1_PSEPK

Subsystem: seed:Valine degradation/Valine to IsobutyrylCoA